One subsystem of Bilophila wadsworthia 3_1_6 (Venkateshwaran-32/microbiome_butyrate_production_research-), a genome-scale metabolic model of Bilophila wadsworthia 3_1_6: 29 reactions and 24 genes.

1. NADH cobIIalamin oxidoreductase, EC 1.16.1.4
   2 Cob(I)alamin + H+ + NAD+ <-> 2 Cob(II)alamin + NADH  (cytoplasm)
   Genes: 563192.3.peg.662

2. precorrin-4 C11-methyltransferase, EC 2.1.1.133
   S-Adenosyl-L-methionine + Precorrin 4 -> S-Adenosyl-L-homocysteine + H+ + Precorrin 5  (cytoplasm)
   Genes: 563192.3.peg.1050 or 563192.3.peg.1205

3. precorrin-6Y C5,15-methyltransferase (decarboxylating), EC 2.1.1.132
   2 S-Adenosyl-L-methionine + Precorrin 6B -> 2 S-Adenosyl-L-homocysteine + CO2 + 2 H+ + Precorrin 8  (cytoplasm)
   Genes: 563192.3.peg.1051 or 563192.3.peg.1051 or 563192.3.peg.1206 or 563192.3.peg.1206

4. precorrin-8X methylmutase, EC 5.4.1.2
   H+ + Precorrin 8 -> Hydrogenobyrinate  (cytoplasm)
   Genes: 563192.3.peg.1053 or 563192.3.peg.1208

5. Hydrogenobyrinate  <=> Hydrogenobyrinate a,c diamide, EC 6.3.5.9, 6.3.5.11
   2 ATP + 2 L-glutamine + H2O + Hydrogenobyrinate -> 2 ADP + 2 L-glutamate(1-) + H+ + Hydrogenobyrinate a,c diamide + Diphosphate  (cytoplasm)
   Genes: 563192.3.peg.1049 or 563192.3.peg.1203 or 563192.3.peg.2918

6. alpha-ribazole 5-phosphate phosphatase, EC 3.1.3.-
   N1-(5-Phospho-alpha-D-ribosyl)-5,6-dimethylbenzimidazole + H2O -> phosphate + N1-(alpha-D-ribosyl)-5,6-dimethylbenzimidazole  (cytoplasm)

7. Adenosylcobalamin 5-phosphate synthase, EC 3.1.3.73
   Adenosine-GDP-cobinamide + N1-(alpha-D-ribosyl)-5,6-dimethylbenzimidazole -> Adenosylcobalamin + GMP + H+  (cytoplasm)
   Genes: 563192.3.peg.1200 or 563192.3.peg.763

8. uroporphyrinogen methyltransferase, EC 2.1.1.107
   2 S-Adenosyl-L-methionine + Uroporphyrinogen III -> 2 S-Adenosyl-L-homocysteine + dihydrosirohydrochlorin + H+  (cytoplasm)
   Genes: 563192.3.peg.1179

9. precorrin-2 C20-methyltransferase, EC 2.1.1.130
   S-Adenosyl-L-methionine + dihydrosirohydrochlorin -> S-Adenosyl-L-homocysteine + H+ + Precorrin 3 A  (cytoplasm)
   Genes: 563192.3.peg.1055 or 563192.3.peg.1211

10. sirohydrochlorin cobaltochelatase, EC 4.99.1.3
   Co2+ + dihydrosirohydrochlorin -> cobalt-precorrin 2 + 3 H+  (cytoplasm)
   Genes: 563192.3.peg.1056 or 563192.3.peg.708

11. precorrin-2 C20-methyltransferase, EC 2.1.1.130
   S-Adenosyl-L-methionine + cobalt-precorrin 2 -> S-Adenosyl-L-homocysteine + cobalt-precorrin 3 + H+  (cytoplasm)
   Genes: 563192.3.peg.1055 or 563192.3.peg.1211

12. precorrin-3B C17-methyltransferase, EC 2.1.1.131
   S-Adenosyl-L-methionine + cobalt-precorrin 3 -> S-Adenosyl-L-homocysteine + cobalt-precorrin 4  (cytoplasm)

13. precorrin-4 C11-methyltransferase, EC 2.1.1.133
   S-Adenosyl-L-methionine + cobalt-precorrin 4 -> S-Adenosyl-L-homocysteine + cobalt-precorrin 5 + H+  (cytoplasm)
   Genes: 563192.3.peg.1050 or 563192.3.peg.1205

14. precorrin-5 C1-methyltransferase, EC 2.1.1.-
   S-Adenosyl-L-methionine + cobalt-precorrin 5 + H2O -> acetaldehyde + S-Adenosyl-L-homocysteine + cobalt-precorrin 6 + H+  (cytoplasm)
   Genes: 563192.3.peg.1052 or 563192.3.peg.1207

15. precorrin-6A reductase, EC 1.3.1.54
   cobalt-precorrin 6 + H+ + NADPH -> cobalt-dihydro-precorrin 6 + NADP+  (cytoplasm)
   Genes: 563192.3.peg.1052 or 563192.3.peg.1207

16. precorrin-6Y C5,15-methyltransferase (decarboxylating), EC 2.1.1.132
   2 S-Adenosyl-L-methionine + cobalt-dihydro-precorrin 6 -> 2 S-Adenosyl-L-homocysteine + CO2 + cobalt-precorrin 8 + H+  (cytoplasm)
   Genes: 563192.3.peg.1051 or 563192.3.peg.1206

17. precorrin-8X methylmutase, EC 5.4.1.2
   cobalt-precorrin 8 <-> Cobyrinate  (cytoplasm)
   Genes: 563192.3.peg.1053 or 563192.3.peg.1208

18. Cob(II)yrinate a,c-diamide synthase (glutamine-hydrolysing), EC 6.3.1.-
   2 ATP + Cobyrinate + 2 L-glutamine + H2O -> 2 ADP + Cob(II)yrinate a,c diamide + 2 L-glutamate(1-) + H+ + Diphosphate  (cytoplasm)
   Genes: 563192.3.peg.1049 or 563192.3.peg.1203 or 563192.3.peg.2918

19. cob(II)yrinic acid a,c-diamide reductase, EC 1.16.8.1
   2 Cob(II)yrinate a,c diamide + NADH -> 2 Cob(I)yrinate a,c diamide + H+ + NAD+  (cytoplasm)
   Genes: 563192.3.peg.1049 or 563192.3.peg.1203 or 563192.3.peg.2918

20. cob(I)yrinic acid a,c-diamide adenosyltransferase, EC 2.5.1.17
   ATP + Cob(I)yrinate a,c diamide + H+ -> Adenosyl cobyrinate diamide + triphosphate(5-)  (cytoplasm)
   Genes: 563192.3.peg.1049 or 563192.3.peg.1203 or 563192.3.peg.2918

21. adenosylcobyric acid synthase (glutamine-hydrolysing), EC 6.3.5.10
   Adenosyl cobyrinate diamide + 4 ATP + 4 L-glutamine + 4 H2O -> adenosyl-cobyric acid + 4 ADP + 4 L-glutamate(1-) + 4 H+ + 4 phosphate  (cytoplasm)
   Genes: 563192.3.peg.1202 or 563192.3.peg.766

22. adenosylcobinamide-phosphate synthase, EC 6.3.1.10
   adenosyl-cobyric acid + 1-Aminopropan-2-ol + ATP -> Adenosyl cobinamide + ADP + H+ + phosphate  (cytoplasm)
   Genes: 563192.3.peg.765

23. Adenosyl cobinamide kinase, EC 2.7.1.156
   Adenosyl cobinamide + ATP -> Adenosyl cobinamide phosphate + ADP + H+  (cytoplasm)
   Genes: 563192.3.peg.1199 or 563192.3.peg.635

24. Adenosyl cobinamide phosphate guanyltransferase, EC 2.7.1.156
   Adenosyl cobinamide phosphate + GTP + H+ -> Adenosine-GDP-cobinamide + Diphosphate  (cytoplasm)
   Genes: 563192.3.peg.1199 or 563192.3.peg.635

25. Adenosyl cobinamide kinase (GTP), EC 2.7.1.156
   Adenosyl cobinamide + GTP -> Adenosyl cobinamide phosphate + GDP + H+  (cytoplasm)
   Genes: 563192.3.peg.1199 or 563192.3.peg.635

26. adenosylcobinamide-phosphate synthase, EC 6.3.1.10
   adenosyl-cobyric acid + D-1-Aminopropan-2-ol O-phosphate + ATP -> Adenosyl cobinamide phosphate + ADP + H+ + phosphate  (cytoplasm)
   Genes: 563192.3.peg.765

27. sirohydrochlorin dehydrogenase (NAD), EC 1.3.1.76, 2.1.1.107
   dihydrosirohydrochlorin + NAD+ -> H+ + NADH + sirohydrochlorin  (cytoplasm)
   Genes: 563192.3.peg.1179

28. sirohydrochlorin cobaltochelatase, irreversible, EC 4.99.1.3
   Co2+ + sirohydrochlorin -> cobalt-precorrin 2 + H+  (cytoplasm)
   Genes: 563192.3.peg.1056 or 563192.3.peg.708

29. sirohydrochlorin ferrochelatase, EC 2.1.1.107, 1.3.1.76, 4.99.1.4
   Fe2+ + sirohydrochlorin -> 3 H+ + Siroheme  (cytoplasm)
   Genes: 563192.3.peg.1056 or 563192.3.peg.708

Genes: 563192.3.peg.1199, 563192.3.peg.635, 563192.3.peg.765, 563192.3.peg.1202, 563192.3.peg.766, 563192.3.peg.1200, 563192.3.peg.763, 563192.3.peg.662, 563192.3.peg.1055, 563192.3.peg.1211, 563192.3.peg.1050, 563192.3.peg.1205, 563192.3.peg.1052, 563192.3.peg.1207, 563192.3.peg.1051, 563192.3.peg.1206, 563192.3.peg.1053, 563192.3.peg.1208, 563192.3.peg.1049, 563192.3.peg.1203, 563192.3.peg.2918, 563192.3.peg.1056, 563192.3.peg.708, 563192.3.peg.1179

Subsystem: Vitamin B12 metabolism